Eicosanoid metabolism in Homo sapiens
Subsystem of blankName (saracardoso/Metabolic_Models), a genome-scale metabolic model of Homo sapiens. It holds 30 reactions and 32 genes.

reaction | equation | compartment | EC | gene rule | PMID
MAR08545 | arachidonate + O2 → 12(R)-HPETE | cytosol | 1.13.11.- | ALOX12B | -
MAR08546 | (13E)-11alpha-hydroxy-9,15-dioxoprost-13-enoate + H+ + NADPH ⇌ NADP+ + prostaglandin E1 | cytosol | - | DHRS4 or CBR1 or CBR3 | -
MAR08547 | H2O + leukotriene C4 → glycine + leukotriene F4 | cytosol | - | - | - Closed in the default model.
MAR08552 | H2O + LTD4 ⇌ glycine + leukotriene E4 | cytosol | - | - | -
MAR08549 | H2O + leukotriene F4 ⇌ glutamate + leukotriene E4 | cytosol | - | - | -
MAR08550 | GSH + leukotriene A4 → leukotriene C4 | endoplasmic reticulum | 4.4.1.20 | LTC4S | - Closed in the default model.
MAR08548 | H2O + leukotriene C4 → glutamate + LTD4 | endoplasmic reticulum | 2.3.2.2 | GGT5 or GGT1 or GGTLC2 or GGT7 or GGT2P or GGTLC1 or GGT6 | - Closed in the default model.
MAR08554 | arachidonate + H+ + NADPH + O2 → 12-hydroxy-arachidonate + H2O + NADP+ | endoplasmic reticulum | 1.14.14.1 | CYP2F1 | -
MAR08555 | arachidonate + H+ + NADPH + O2 → 18-hydroxy-arachidonate + H2O + NADP+ | endoplasmic reticulum | 1.14.14.1 | CYP4F8 | -
MAR08556 | arachidonate + H+ + NADPH + O2 → 10-HETE + H2O + NADP+ | endoplasmic reticulum | 1.14.14.1 | CYP4F12 | -
MAR08557 | arachidonate + H+ + NADPH + 2 O2 → H2O + NADP+ + prostaglandin H2 | cytosol | 1.14.99.1 | PTGS2 or PTGS1 | - Closed in the default model.
MAR08558 | arachidonate + H+ + NADPH + 2 O2 → H2O + NADP+ + prostaglandin H2 | endoplasmic reticulum | 1.14.99.1 | PTGS2 or PTGS1 | - Closed in the default model.
MAR08559 | prostaglandin D2 → prostaglandin H2 | endoplasmic reticulum | 5.3.99.2 | PTGDS or HPGDS | - Closed in the default model.
MAR08560 | prostaglandin E2 → prostaglandin H2 | endoplasmic reticulum | 5.3.99.3 | PTGES3 or PTGES2 or PTGES | - Closed in the default model.
MAR08561 | 20-OH-LTB4 + O2 → 20-COOH-LTB4 + H+ + H2O | endoplasmic reticulum | - | - | - Closed in the default model.
Cytochrome P450 Leukotriene B4 | 20-OH-LTB4 + NADPH + 1.5 O2 → 20-COOH-LTB4 + 2 H2O + NADP+ | endoplasmic reticulum | - | - | 11160764, 2172735, 3001504 Closed in the default model.
RE2078M | prostaglandin E2 → H2O + prostaglandin A2 | mitochondria | - | - | 10200320, 234423 Closed in the default model.
Long-Chain-Fatty-Acid- Coenzyme A Ligase | 6,7-dihydro-5-oxo-12-epi-LTB4 + ATP + CoA ⇌ 5-oxo-12(R)-hydroxy-eicosa-(8E,10E,14Z)-trienoyl-CoA + AMP + PPi | mitochondria | 6.2.1.3 | ACSL4 or ACSL3 or ACSL1 or ACSL6 or ACSL5 | 9784915
Long-Chain-Fatty-Acid- Coenzyme A Ligase | 6,7-dihydro-5-oxo-12-epi-LTB4 + ATP + CoA ⇌ 5-oxo-12(R)-hydroxy-eicosa-(8E,10E,14Z)-trienoyl-CoA + AMP + PPi | endoplasmic reticulum | 6.2.1.3 | ACSL4 or ACSL3 or SLC27A2 or ACSL1 or ACSL6 or ACSL5 | 9784915
Long-Chain-Fatty-Acid- Coenzyme A Ligase | 6,7-dihydro-5-oxo-12-epi-LTB4 + ATP + CoA ⇌ 5-oxo-12(R)-hydroxy-eicosa-(8E,10E,14Z)-trienoyl-CoA + AMP + PPi | peroxisome | 6.2.1.3 | ACSL4 or ACSL3 or SLC27A2 or ACSL1 or ACSL6 or ACSL5 | 9784915
RE3421R | prostaglandin J2 → delta-12-prostaglandin J2 | endoplasmic reticulum | - | - | 11786541, 8521498 Closed in the default model.
Leukotriene-B4 20-Monooxygenase | 10,11-dihydro-12-epi-LTB4 + H+ + NADPH + O2 → 20-OH-10,11-dihydro-LTB4 + H2O + NADP+ | cytosol | 1.14.13.30 | - | 8244977, 9862787 Closed in the default model.
Leukotriene-B4 20-Monooxygenase | H+ + NADPH + O2 + 10,11-dihydro-12-epi-LTB4 → 20-OH-10,11-dihydro-LTB4 + H2O + NADP+ | endoplasmic reticulum | 1.14.13.30 | CYP4F22 or CYP4F2 or CYP4F3 | 8244977, 9862787
Long-Chain-Fatty-Acid- Coenzyme A Ligase | 10,11-dihydro-12-epi-LTB4 + ATP + CoA ⇌ 10,11-dihydro-LTB4-CoA + AMP + PPi | mitochondria | 6.2.1.3 | ACSL4 or ACSL3 or ACSL1 or ACSL6 or ACSL5 | 9784915
Long-Chain-Fatty-Acid- Coenzyme A Ligase | ATP + CoA + 10,11-dihydro-12-epi-LTB4 ⇌ 10,11-dihydro-LTB4-CoA + AMP + PPi | endoplasmic reticulum | 6.2.1.3 | ACSL4 or ACSL3 or SLC27A2 or ACSL1 or ACSL6 or ACSL5 | 9784915
Long-Chain-Fatty-Acid- Coenzyme A Ligase | 10,11-dihydro-12-epi-LTB4 + ATP + CoA ⇌ 10,11-dihydro-LTB4-CoA + AMP + PPi | peroxisome | 6.2.1.3 | ACSL4 or ACSL3 or SLC27A2 or ACSL1 or ACSL6 or ACSL5 | 9784915
RE3452C | 3 arachidonate + 5 H+ + 5 O2- → 3 12-peroxy-(5Z,8Z,10E,14Z)-eicosatetraenoate + 4 H2O | cytosol | - | - | 2123555 Closed in the default model.
RE3490C | 15(S)-HPETE → 15(S)-HEPE + H2O | cytosol | 3.1.2.2 | - | 11034610 Closed in the default model.
Formation of 15-Keto-Prostaglandin F2A | NAD+ + prostaglandin F2alpha ⇌ H+ + NADH + 15-Keto-Prostaglandin F2A | cytosol | 1.1.1.141, 1.1.1.196 | HPGD | 21962087
Formation of Thromboxane B2 | H2O + thromboxane A2 ⇌ thromboxane B2 | cytosol | - | - | 21962087

Genes: ALOX12B, DHRS4, CBR1, CBR3, GGT5, GGT1, GGTLC2, GGT7, GGT2P, GGTLC1, GGT6, LTC4S, CYP2F1, CYP4F8, CYP4F12, PTGS2, PTGS1, PTGDS, HPGDS, PTGES3, PTGES2, PTGES, ACSL4, ACSL3, ACSL1, ACSL6, ACSL5, SLC27A2, CYP4F22, CYP4F2, CYP4F3, HPGD